Phyllobacterium_sp_MAG_01_testmultiplegenomes (TheMEMOLab/SalmonMicrobialGenomeAtlas_SMGA): Glycine, serine and threonine metabolism
Organism: an organism or community that the file does not name
18 reactions and 26 genes.
The model file names no subsystems; reactions are grouped by the subsystem or pathway that their identifiers have in BiGG, VMH, KEGG or MetaCyc, so a group may be only a fragment of its pathway.

1. ATP L aspartate 4 phosphotransferase (R_rxn00337), EC 2.7.2.4
   ATP + L-Aspartate <=> ADP + 4-Phospho-L-aspartate  (cytosol)
   Genes: Phyllobacterium_sp._MAG_01__testmultiplegenomes.RAST.CDS.4213

2. ATP L homoserine O phosphotransferase (R_rxn01300), EC 2.7.1.39
   ATP + L-Homoserine => ADP + H+ + O-Phospho-L-homoserine  (cytosol)
   Genes: Phyllobacterium_sp._MAG_01__testmultiplegenomes.RAST.CDS.3354

3. O phospho L homoserine phosphate lyase adding waterL threonine forming (R_rxn01069), EC 4.2.3.1, 4.2.99.2
   H2O + O-Phospho-L-homoserine => Phosphate + L-Threonine  (cytosol)
   Genes: Phyllobacterium_sp._MAG_01__testmultiplegenomes.RAST.CDS.3024

4. L threonine acetaldehyde lyase glycine forming (R_rxn00541), EC 4.1.2.5
   L-Threonine <=> Acetaldehyde + Glycine  (cytosol)
   Genes: Phyllobacterium_sp._MAG_01__testmultiplegenomes.RAST.CDS.1515 or Phyllobacterium_sp._MAG_01__testmultiplegenomes.RAST.CDS.1483

5. L Allothreonine acetaldehyde lyase (R_rxn04142), EC 4.1.2.48, 4.1.2.49, 4.1.2.5
   L-Allo-threonine <=> Acetaldehyde + Glycine  (cytosol)
   Genes: Phyllobacterium_sp._MAG_01__testmultiplegenomes.RAST.CDS.1515 or Phyllobacterium_sp._MAG_01__testmultiplegenomes.RAST.CDS.1483

6. Acetyl CoA glycine C acetyltransferase (R_rxn00274), EC 2.3.1.29
   Acetyl-CoA + Glycine => CoA + L-2-Amino-3-oxobutanoate  (cytosol)
   Genes: Phyllobacterium_sp._MAG_01__testmultiplegenomes.RAST.CDS.3981 or Phyllobacterium_sp._MAG_01__testmultiplegenomes.RAST.CDS.3861

7. L threonine NAD plus oxidoreductase (R_rxn01068), EC 1.1.1.103
   NAD+ + L-Threonine <=> H+ + NADH + L-2-Amino-3-oxobutanoate  (cytosol)
   Genes: Phyllobacterium_sp._MAG_01__testmultiplegenomes.RAST.CDS.3980 or Phyllobacterium_sp._MAG_01__testmultiplegenomes.RAST.CDS.3860

8. 5 10 Methylenetetrahydrofolate glycine hydroxymethyltransferase (R_rxn00692), EC 2.1.2.1
   H2O + Glycine + 5,10-Methylenetetrahydrofolate <=> L-Serine + 5,6,7,8-Tetrahydrofolate  (cytosol)
   Genes: Phyllobacterium_sp._MAG_01__testmultiplegenomes.RAST.CDS.1268

9. L serine ammonia lyase (R_rxn00165), EC 4.2.1.13, 4.3.1.17, 4.3.1.19
   L-Serine => Pyruvate + Ammonium  (cytosol)
   Genes: Phyllobacterium_sp._MAG_01__testmultiplegenomes.RAST.CDS.1050 or ((Phyllobacterium_sp._MAG_01__testmultiplegenomes.RAST.CDS.1888 or Phyllobacterium_sp._MAG_01__testmultiplegenomes.RAST.CDS.1120) and (Phyllobacterium_sp._MAG_01__testmultiplegenomes.RAST.CDS.1888 or Phyllobacterium_sp._MAG_01__testmultiplegenomes.RAST.CDS.1120)) or Phyllobacterium_sp._MAG_01__testmultiplegenomes.RAST.CDS.2606 or Phyllobacterium_sp._MAG_01__testmultiplegenomes.RAST.CDS.3491

10. L serine hydro lyase adding 1 C indol 3 ylglycerol 3 phosphate L tryptophan and glyceraldehyde 3 phosphate forming (R_rxn01964), EC 4.2.1.20
   L-Serine + C'-(3-Indolyl)-glycerol 3-phosphate => H2O + L-Tryptophan + Glyceraldehyde 3-phosphate  (cytosol)
   Genes: Phyllobacterium_sp._MAG_01__testmultiplegenomes.RAST.CDS.8

11. L serine hydro lyase adding homocysteine L cystathionine forming (R_rxn15167), EC 4.2.1.22
   L-Homocysteine + L-Serine <=> H2O + L-Cystathionine  (cytosol)
   Genes: Phyllobacterium_sp._MAG_01__testmultiplegenomes.RAST.CDS.3501 or Phyllobacterium_sp._MAG_01__testmultiplegenomes.RAST.CDS.112

12. S aminomethyldihydrolipoylprotein 6S tetrahydrofolate aminomethyltransferase ammonia forming (R_rxn06600), EC 2.1.2.10
   5,6,7,8-Tetrahydrofolate + S Aminomethyldihydrolipoylprotein => Ammonium + 5,10-Methylenetetrahydrofolate + Dihydrolipolprotein  (cytosol)
   Genes: Phyllobacterium_sp._MAG_01__testmultiplegenomes.RAST.CDS.2685

13. glycine lipoylprotein oxidoreductase decarboxylating and acceptor aminomethylating (R_rxn06377), EC 1.4.4.2
   H+ + Glycine + Lipoylprotein => CO2 + S Aminomethyldihydrolipoylprotein  (cytosol)
   Genes: Phyllobacterium_sp._MAG_01__testmultiplegenomes.RAST.CDS.3002 or Phyllobacterium_sp._MAG_01__testmultiplegenomes.RAST.CDS.54

14. L threonine ammonia lyase 2 oxobutanoate forming (R_rxn00737), EC 4.3.1.19
   L-Threonine => Ammonium + 2-Oxobutanoate  (cytosol)
   Genes: Phyllobacterium_sp._MAG_01__testmultiplegenomes.RAST.CDS.2606 or Phyllobacterium_sp._MAG_01__testmultiplegenomes.RAST.CDS.3491

15. aminoacetone oxygen oxidoreductasedeaminating (R_rxn01833), EC 1.4.3.21, 1.4.3.4
   H2O + O2 + Aminoacetone => Hydrogen peroxide + Ammonium + Methylglyoxal  (cytosol)
   Genes: Phyllobacterium_sp._MAG_01__testmultiplegenomes.RAST.CDS.2915

16. R08557 (R_rxn10770), EC 1.1.1.1
   NAD+ + Choline <=> H+ + NADH + Betaine aldehyde  (cytosol)
   Genes: Phyllobacterium_sp._MAG_01__testmultiplegenomes.RAST.CDS.546 or (Phyllobacterium_sp._MAG_01__testmultiplegenomes.RAST.CDS.1783 or Phyllobacterium_sp._MAG_01__testmultiplegenomes.RAST.CDS.1311)

17. p cumic alcohol NAD plus oxidoreductase (R_rxn01867), EC 1.2.1.8
   H2O + NAD+ + Betaine aldehyde => 2 H+ + NADH + Glycine betaine  (cytosol)
   Genes: Phyllobacterium_sp._MAG_01__testmultiplegenomes.RAST.CDS.545

18. p Cumic alcohol NADP plus oxidoreductase (R_rxn01868), EC 1.2.1.8
   H2O + NADP+ + Betaine aldehyde => 2 H+ + NADPH + Glycine betaine  (cytosol)
   Genes: Phyllobacterium_sp._MAG_01__testmultiplegenomes.RAST.CDS.545

Genes: Phyllobacterium_sp._MAG_01__testmultiplegenomes.RAST.CDS.1050, Phyllobacterium_sp._MAG_01__testmultiplegenomes.RAST.CDS.1888, Phyllobacterium_sp._MAG_01__testmultiplegenomes.RAST.CDS.1120, Phyllobacterium_sp._MAG_01__testmultiplegenomes.RAST.CDS.2606, Phyllobacterium_sp._MAG_01__testmultiplegenomes.RAST.CDS.3491, Phyllobacterium_sp._MAG_01__testmultiplegenomes.RAST.CDS.3981, Phyllobacterium_sp._MAG_01__testmultiplegenomes.RAST.CDS.3861, Phyllobacterium_sp._MAG_01__testmultiplegenomes.RAST.CDS.4213, Phyllobacterium_sp._MAG_01__testmultiplegenomes.RAST.CDS.1515, Phyllobacterium_sp._MAG_01__testmultiplegenomes.RAST.CDS.1483, Phyllobacterium_sp._MAG_01__testmultiplegenomes.RAST.CDS.1268, Phyllobacterium_sp._MAG_01__testmultiplegenomes.RAST.CDS.3980, Phyllobacterium_sp._MAG_01__testmultiplegenomes.RAST.CDS.3860, Phyllobacterium_sp._MAG_01__testmultiplegenomes.RAST.CDS.3024, Phyllobacterium_sp._MAG_01__testmultiplegenomes.RAST.CDS.3354, Phyllobacterium_sp._MAG_01__testmultiplegenomes.RAST.CDS.2915, Phyllobacterium_sp._MAG_01__testmultiplegenomes.RAST.CDS.545, Phyllobacterium_sp._MAG_01__testmultiplegenomes.RAST.CDS.8, Phyllobacterium_sp._MAG_01__testmultiplegenomes.RAST.CDS.3002, Phyllobacterium_sp._MAG_01__testmultiplegenomes.RAST.CDS.54, Phyllobacterium_sp._MAG_01__testmultiplegenomes.RAST.CDS.2685, Phyllobacterium_sp._MAG_01__testmultiplegenomes.RAST.CDS.546, Phyllobacterium_sp._MAG_01__testmultiplegenomes.RAST.CDS.1783, Phyllobacterium_sp._MAG_01__testmultiplegenomes.RAST.CDS.1311, Phyllobacterium_sp._MAG_01__testmultiplegenomes.RAST.CDS.3501, Phyllobacterium_sp._MAG_01__testmultiplegenomes.RAST.CDS.112